Cell wall biosynthesis in [Ruminococcus] torques ATCC 27756
Subsystem of Ruminococcus torques ATCC 27756 (Venkateshwaran-32/microbiome_butyrate_production_research-), a genome-scale metabolic model of [Ruminococcus] torques ATCC 27756. It holds 23 reactions and 16 genes.

1. glucosamine-1-phosphate N-acetyltransferase (G1PACT), EC 2.3.1.157
   Acetyl-CoA + D-Glucosamine 1-phosphate -> N-Acetyl-D-glucosamine 1-phosphate + Coenzyme A + proton  (cytoplasm)
   Genes: 411460.6.peg.734

2. glutamine synthetase (uaaAgld) (GLNSP1), EC 6.3.1.2
   ATP + Ammonium + Undecaprenyl-diphospho-N-acetylmuramoyl-(N-acetylglucosamine)-L-alanyl-D-glutamyl-L-lysyl-D-alanyl-D-alanine -> ADP + proton + hydrogenphosphate + Undecaprenyl-diphospho-N-acetylmuramoyl-(N-acetylglucosamine)-L-alanyl-D-glutaminyl-L-lysyl-D-alanyl-D-alanine  (cytoplasm)
   Genes: 411460.6.peg.397

3. Hexadecanoyl(palmitoyl)-glycerol-3-phosphate O-acyltransferase (HDG3PACT)
   Glycerol 3-phosphate + fa6coa,Iso-C16:0 CoA Isohexadecanoyl-CoA <-> 1-hexadecanoyl-sn-glycerol 3-phosphate + Coenzyme A  (cytoplasm)
   Genes: 411460.6.peg.1144 and 411460.6.peg.1153

4. phosphoglucosamine mutase (PGAMT), EC 5.4.2.10
   D-Glucosamine 1-phosphate <-> D-Glucosamine 6-phosphate  (cytoplasm)
   Genes: 411460.6.peg.13

5. Stearoyl-glycerol-3-phosphate O-acyltransferase (SGAT)
   Glycerol 3-phosphate + Stearoyl-CoA (n-C18:0CoA) -> 1-octadecanoyl-sn-glycerol 3-phosphate + Coenzyme A  (cytoplasm)
   Genes: 411460.6.peg.1144 and 411460.6.peg.1153

6. Tetradecanoyl-CoA(myristoyl)-glycerol-3-phosphate O-acyltransferase (TDG3PACT)
   Glycerol 3-phosphate + Tetradecanoyl-CoA (n-C14:0CoA) <-> 1-tetradecanoyl-sn-glycerol 3-phosphate + Coenzyme A  (cytoplasm)
   Genes: 411460.6.peg.1144 and 411460.6.peg.1153

7. Teichoic acid D-alanine substituted export (TECAAE)
   Peptidoglycan polymer (n-1 subunits) + Prenol-45n teichoic acid-alanine substituted <-> glycerol teichoic acid (n=45), linked, D-ala substituted + Undecaprenyl phosphate  (cytoplasm)
   Genes: 411460.6.peg.1474

8. phospho-N-acetylmuramoyl-pentapeptide-transferase (gamma-glutamate) (PAPPT2), EC 2.7.8.13
   UDP-N-acetylmuramoyl-L-alanyl-gamma-D-glutamyl-L-lysyl-D-alanyl-D-alanine + Undecaprenyl phosphate -> Undecaprenyl-diphospho-N-acetylmuramoyl-L-alanyl-gamma-D-glutamyl-L-lysyl-D-alanyl-D-alanine + UMP  (cytoplasm)
   Genes: 411460.6.peg.1443

9. UDP-N-acetylglucosamine-N-acetylmuramyl-(pentapeptide)pyrophosphoryl-undecaprenol N-acetylglucosamine transferase (UAGPT2), EC 2.4.1.227
   Undecaprenyl-diphospho-N-acetylmuramoyl-L-alanyl-gamma-D-glutamyl-L-lysyl-D-alanyl-D-alanine + UDP-N-acetyl-alpha-D-glucosamine(2-) -> proton + Undecaprenyl-diphospho-N-acetylmuramoyl-(N-acetylglucosamine)-L-alanyl-gamma-D-glutamyl-L-lysyl-D-alanyl-D-alanine + UDP  (cytoplasm)
   Genes: 411460.6.peg.2120

10. glutamine synthetase (uaaGgla) (GLNSP2), EC 6.3.1.2
   ATP + Ammonium + Undecaprenyl-diphospho-N-acetylmuramoyl-(N-acetylglucosamine)-L-alanyl-gamma-D-glutamyl-L-lysyl-D-alanyl-D-alanine -> ADP + proton + hydrogenphosphate + Undecaprenyl-diphospho-N-acetylmuramoyl-(N-acetylglucosamine)-L-alanyl-D-isoglutaminyl-L-lysyl-D-alanyl-D-alanine  (cytoplasm)
   Genes: 411460.6.peg.397

11. phospho-N-acetylmuramoyl-pentapeptide-transferase (meso-2,6-diaminopimelate) (PAPPT3), EC 2.7.8.13
   Undecaprenyl phosphate + UDP-N-acetylmuramoyl-L-alanyl-D-glutamyl-meso-2,6-diaminopimeloyl-D-alanyl-D-alanine -> Undecaprenyl-diphospho-N-acetylmuramoyl-L-alanyl-D-glutamyl-meso-2,6-diaminopimeloyl-D-alanyl-D-alanine + UMP  (cytoplasm)
   Genes: 411460.6.peg.1443

12. UDP-N-acetylglucosamine-N-acetylmuramyl-(pentapeptide)pyrophosphoryl-undecaprenol N-acetylglucosamine transferase (UAGPT3), EC 2.4.1.227
   UDP-N-acetyl-alpha-D-glucosamine(2-) + Undecaprenyl-diphospho-N-acetylmuramoyl-L-alanyl-D-glutamyl-meso-2,6-diaminopimeloyl-D-alanyl-D-alanine -> proton + Undecaprenyl-diphospho-N-acetylmuramoyl-(N-acetylglucosamine)-L-ala-D-glu-meso-2,6-diaminopimeloyl-D-ala-D-ala + UDP  (cytoplasm)
   Genes: 411460.6.peg.2120

13. glutamine synthetase (uaagmda) (GLNSP3), EC 6.3.1.2
   ATP + Ammonium + Undecaprenyl-diphospho-N-acetylmuramoyl-(N-acetylglucosamine)-L-ala-D-glu-meso-2,6-diaminopimeloyl-D-ala-D-ala -> ADP + proton + hydrogenphosphate + Undecaprenyl-diphospho-N-acetylmuramoyl-(N-acetylglucosamine)-L-alanyl-D-glutaminyl-meso-2,6-diaminopimeloyl-D-alanyl-D-alanine  (cytoplasm)
   Genes: 411460.6.peg.397

14. Peptidoglycan subunit synthesis (PEPGLY)
   Peptidoglycan polymer (n-1 subunits) + proton + Undecaprenyl-diphospho-N-acetylmuramoyl-(N-acetylglucosamine)-L-ala-D-glu-meso-2,6-diaminopimeloyl-D-ala-D-ala -> Peptidoglycan polymer (n subunits) + carbon dioxide + Undecaprenyl diphosphate  (cytoplasm)
   Genes: 411460.6.peg.1416 or 411460.6.peg.868

15. undecaprenyl-diphosphatase (UDCPDP), EC 3.6.1.27
   Water + Undecaprenyl diphosphate -> proton + hydrogenphosphate + Undecaprenyl phosphate  (cytoplasm)
   Genes: 411460.6.peg.924

16. Teichoic acid glucose substituted export (TECAGE)
   Peptidoglycan polymer (n-1 subunits) + Prenol-45n teichoic acid-glucose substituted <-> glycerol teichoic acid (n=45), linked, glucose substituted + Undecaprenyl phosphate  (cytoplasm)
   Genes: 411460.6.peg.1474

17. Teichoic acid unsubstituted export (TECAUE)
   Peptidoglycan polymer (n-1 subunits) + Prenol-45n teichoic acid <-> glycerol teichoic acid (n=45), linked, unsubstituted + Undecaprenyl phosphate  (cytoplasm)
   Genes: 411460.6.peg.1474

18. UDP-N-acetylenolpyruvoylglucosamine reductase (UAPGR), EC 1.1.1.158
   proton + Nicotinamide adenine dinucleotide phosphate - reduced + UDP-N-acetyl-3-O-(1-carboxyvinyl)-D-glucosamine -> Nicotinamide adenine dinucleotide phosphate + UDP-N-acetylmuramate  (cytoplasm)
   Genes: 411460.6.peg.2032

19. UDP-N-acetylmuramoyl-L-alanine synthetase (UAMAS), EC 6.3.2.8
   L-alanine + ATP + UDP-N-acetylmuramate -> ADP + proton + hydrogenphosphate + UDP-N-acetylmuramoyl-L-alanine  (cytoplasm)
   Genes: 411460.6.peg.1613

20. UDP-N-acetylmuramoyl-L-alanyl-D-glutamate synthetase (UAMAGS), EC 6.3.2.9
   ATP + D-Glutamate + UDP-N-acetylmuramoyl-L-alanine -> ADP + proton + hydrogenphosphate + UDP-N-acetylmuramoyl-L-alanyl-D-glutamate  (cytoplasm)
   Genes: 411460.6.peg.1442

21. UDP-N-acetylmuramoyl-L-alanyl-D-glutamyl-meso-2,6-diaminopimelate synthetase (UAAGDS), EC 6.3.2.13
   meso-2,6-Diaminoheptanedioate + ATP + UDP-N-acetylmuramoyl-L-alanyl-D-glutamate -> ADP + proton + hydrogenphosphate + UDP-N-acetylmuramoyl-L-alanyl-D-gamma-glutamyl-meso-2,6-diaminopimelate  (cytoplasm)
   Genes: 411460.6.peg.900

22. UDP-N-acetylmuramoyl-L-alanyl-D-glutamyl-meso-2,6-diaminopimeloyl-D-alanyl-D-alanine synthetase (UGMDDS), EC 6.3.2.15
   D-Alanyl-D-alanine + ATP + UDP-N-acetylmuramoyl-L-alanyl-D-gamma-glutamyl-meso-2,6-diaminopimelate -> ADP + proton + hydrogenphosphate + UDP-N-acetylmuramoyl-L-alanyl-D-glutamyl-meso-2,6-diaminopimeloyl-D-alanyl-D-alanine  (cytoplasm)
   Genes: 411460.6.peg.2144

23. Undecaprenyl diphosphate synthase (UDCPDPS), EC 2.5.1.31
   Farnesyl diphosphate + 8 Isopentenyl diphosphate -> 8 Diphosphate + Undecaprenyl diphosphate  (cytoplasm)